Cardiolipin Biosynthesis CL(a-13:0/a-13:0/i-24:0/i-19:0) (SMP0043962, PW044866)

Organism: Homo sapiens
Category: Metabolite Pathway / Disease

Steps:
1. NADH + Dihydroxyacetone phosphate + Hydrogen Ion => NAD + Glycerol 3-phosphate; catalysed by Glycerol-3-phosphate dehydrogenase [NAD(+)], cytoplasmic (GPD1)
2. Anteisotridecanoyl-CoA + Glycerol 3-phosphate => Coenzyme A + LPA(a-13:0/0:0); catalysed by Glycerol-3-phosphate acyltransferase 1, mitochondrial (GPAM)
3. Anteisotridecanoyl-CoA + LPA(a-13:0/0:0) => Coenzyme A + PA(a-13:0/a-13:0); catalysed by 1-acyl-sn-glycerol-3-phosphate acyltransferase epsilon (AGPAT5)
4. Cytidine triphosphate + PA(a-13:0/a-13:0) => CDP-DG(a-13:0/a-13:0) + Pyrophosphate; catalysed by Phosphatidate cytidylyltransferase 2 (CDS2); EC 2.7.7.41
5. CDP-DG(a-13:0/a-13:0) + Glycerol 3-phosphate => Cytidine monophosphate + PGP(a-13:0/a-13:0); catalysed by CDP-diacylglycerol--glycerol-3-phosphate 3-phosphatidyltransferase, mitochondrial (PGS1); EC 2.7.8.5
6. Water + PGP(a-13:0/a-13:0) => Phosphate + PG(a-13:0/a-13:0); catalysed by Phosphatidylglycerophosphatase and protein-tyrosine phosphatase 1 (PTPMT1)
7. CDP-DG(i-24:0/i-19:0) + PG(a-13:0/a-13:0) => Cytidine monophosphate + CL(a-13:0/a-13:0/i-24:0/i-19:0); catalysed by Cardiolipin synthase (CRLS1)

Linked pathways:
Glycolysis via Dihydroxyacetone phosphate

Proteins:
Phosphatidate cytidylyltransferase 2 (CDS2, O95674); Cardiolipin synthase (CRLS1, Q9UJA2); CDP-diacylglycerol--glycerol-3-phosphate 3-phosphatidyltransferase, mitochondrial (PGS1, Q32NB8); Glycerol-3-phosphate acyltransferase 1, mitochondrial (GPAM, Q9HCL2); Glycerol-3-phosphate dehydrogenase [NAD(+)], cytoplasmic (GPD1, P21695); Phosphatidylglycerophosphatase and protein-tyrosine phosphatase 1 (PTPMT1, Q8WUK0); 1-acyl-sn-glycerol-3-phosphate acyltransferase epsilon (AGPAT5, Q9NUQ2)

Metabolites:
Anteisotridecanoyl-CoA; CDP-DG(a-13:0/a-13:0); CDP-DG(i-24:0/i-19:0); CL(a-13:0/a-13:0/i-24:0/i-19:0); Coenzyme A; Cytidine monophosphate; Cytidine triphosphate; Dihydroxyacetone phosphate; Glycerol 3-phosphate; Hydrogen Ion; LPA(a-13:0/0:0); NAD; NADH; PA(a-13:0/a-13:0); PG(a-13:0/a-13:0); PGP(a-13:0/a-13:0); Phosphate; Pyrophosphate; Water

Summary:
Cardiolipin (CL) is an important component of the inner mitochondrial membrane where it constitutes about 20% of the total lipid composition. It is essential for the optimal function of numerous enzymes that are involved in mitochondrial energy metabolism. (Wikipedia) Cardiolipin biosynthesis occurs mainly in the mitochondria, but there also exists an alternative synthesis route for CDP-diacylglycerol that takes place in the endoplasmic reticulum. This second route may supplement this pathway. All membrane-localized enzymes are coloured dark green in the image. First, dihydroxyacetone phosphate (or glycerone phosphate) from glycolysis is used by the cytosolic enzyme glycerol-3-phosphate dehydrogenase [NAD(+)] to synthesize sn-glycerol 3-phosphate. Second, the mitochondrial outer membrane enzyme glycerol-3-phosphate acyltransferase esterifies an acyl-group to the sn-1 position of sn-glycerol 3-phosphate to form 1-acyl-sn-glycerol 3-phosphate (lysophosphatidic acid or LPA). Third, the enzyme 1-acyl-sn-glycerol-3-phosphate acyltransferase converts LPA into phosphatidic acid (PA or 1,2-diacyl-sn-glycerol 3-phosphate) by esterifying an acyl-group to the sn-2 position of the glycerol backbone. PA is then transferred to the inner mitochondrial membrane to continue cardiolipin synthesis. Fourth, magnesium-dependent phosphatidate cytidylyltransferase catalyzes the conversion of PA into CDP-diacylglycerol. Fifth, CDP-diacylglycerol--glycerol-3-phosphate 3-phosphatidyltransferase synthesizes phosphatidylglycerophosphate (PGP). Sixth, phosphatidylglycerophosphatase and protein-tyrosine phosphatase dephosphorylates PGP to form phosphatidylglycerol (PG). Last, cardiolipin synthase catalyzes the synthesis of cardiolipin by transferring a phosphatidyl group from a second CDP-diacylglycerol to PG. It requires a divalent metal cation cofactor. Newly synthesized cardiolipins undergo remodeling, a process carried out by the enzyme tafazzin. A mutated tafazzin gene disrupts this post-synthetic remodeling and causes Barth syndrome (BTHS), an X-linked human disease (PMID: 16973164). BTHS patients seem to lack acyl specificity and consequently, many potential cardiolipin species can exist (PMID: 16226238).

References:
PMID 16678169, PMID 21173190, PMID 22409430, PMID 18238778, PMID 16460752, PMID 24549054, PMID 7772607, PMID 14702039, PMID 17974005